Lactobacillus crispatus 2029 (Tjmoutinho/Lactobacillus): Folate biosynthesis
Organism: Lactobacillus crispatus 2029
6 reactions and 3 genes.
The model file names no subsystems; reactions are grouped by the subsystem or pathway that their identifiers have in BiGG, VMH, KEGG or MetaCyc, so a group may be only a fragment of its pathway.

reaction | equation | compartment | EC | gene rule | PMID
rxn00302_c: GTP 8,9-hydrolase | H2O + GTP => Formamidopyrimidine nucleoside triphosphate | cytosol | 3.5.4.16 | 1381118_._3_._peg_._715 or 1381118_._3_._peg_._716 | -
rxn03419_c: formamidopyrimidine nucleoside triphosphate amidohydrolase | H2O + Formamidopyrimidine nucleoside triphosphate <=> Formate + H+ + 2,5-Diaminopyrimidine nucleoside triphosphate | cytosol | 3.5.4.16 | 1381118_._3_._peg_._715 or 1381118_._3_._peg_._716 | -
rxn03421_c: 2,5-Diaminopyrimidine nucleoside triphosphate mutase | 2,5-Diaminopyrimidine nucleoside triphosphate <=> 2,5-Diamino-6-(5'-triphosphoryl-3',4'-trihydroxy-2'-oxopentyl)- amino-4-oxopyrimidine | cytosol | 3.5.4.16 | 1381118_._3_._peg_._715 or 1381118_._3_._peg_._716 | -
rxn03174_c: 2-Amino-4-hydroxy-6-(erythro-1,2,3-trihydroxypropyl) dihydropteridine triphosphate hydrolase | 2,5-Diamino-6-(5'-triphosphoryl-3',4'-trihydroxy-2'-oxopentyl)- amino-4-oxopyrimidine => H2O + 7,8-Dihydroneopterin 3'-triphosphate | cytosol | 3.5.4.16 | 1381118_._3_._peg_._715 or 1381118_._3_._peg_._716 | -
rxn01603_c: 7,8-dihydropteroate:L-glutamate ligase (ADP-forming) | ATP + L-Glutamate + Dihydropteroate => ADP + Phosphate + H+ + Dihydrofolate | cytosol | 6.3.2.12, 6.3.2.17 | 1381118_._3_._peg_._2373 and 1381118_._3_._peg_._2373 | -
rxn00689_c: Tetrahydrofolate:L-glutamate gamma-ligase (ADP-forming) | ATP + L-Glutamate + Tetrahydrofolate => ADP + Phosphate + H+ + THF-L-glutamate | cytosol | 6.3.2.17 | 1381118_._3_._peg_._2373 and 1381118_._3_._peg_._2373 | -